Pathway: Chloroalkane and chloroalkene degradation - Paenibacillus polymyxa M1
KEGG pathway ppo00625
Organism: Paenibacillus polymyxa M1 (Prokaryotes > Bacteria > Bacilli > Paenibacillus)
Genes are placed on KEGG's reference pathway by orthology. The organism may not use every step.
Class: Metabolism > Xenobiotics biodegradation and metabolism

Reactions:
* Chloroacetaldehyde => Chloroacetic acid. Chloroacetaldehyde + NAD+ + H2O <=> Chloroacetic acid + NADH + H+ (R05286, EC 1.2.1.3). Catalysed by aldehyde dehydrogenase (NAD+): aldH (PPM_0074).
* Chloroacetic acid => Glycolate. Chloroacetic acid + H2O <=> Glycolate + Hydrochloric acid (R05287, EC 3.8.1.2). Catalysed by 2-haloacid dehalogenase: yfnB (PPM_0484), yjjG (PPM_2297).
* trans-3-Chloro-2-propene-1-ol => trans-3-Chloroallyl aldehyde. trans-3-Chloro-2-propene-1-ol + NAD+ <=> trans-3-Chloroallyl aldehyde + NADH + H+ (R05233, EC 1.1.1.1). Catalysed by S-(hydroxymethyl)glutathione dehydrogenase / alcohol dehydrogenase: adhB3 (PPM_4947); acetaldehyde dehydrogenase / alcohol dehydrogenase: adhE (PPM_3064); alcohol dehydrogenase, propanol-preferring: adhA (PPM_0308), adh3 (PPM_2358).
* trans-3-Chloroallyl aldehyde => trans-3-Chloroacrylic acid. trans-3-Chloroallyl aldehyde + H2O <=> trans-3-Chloroacrylic acid + 2 H+ (R05237, EC 1.2.1.3). Catalysed by aldehyde dehydrogenase (NAD+): aldH.
* cis-3-Chloro-2-propene-1-ol => cis-3-Chloroallyl aldehyde. cis-3-Chloro-2-propene-1-ol + NAD+ <=> cis-3-Chloroallyl aldehyde + NADH + H+ (R05234, EC 1.1.1.1). Catalysed by S-(hydroxymethyl)glutathione dehydrogenase / alcohol dehydrogenase: adhB3; acetaldehyde dehydrogenase / alcohol dehydrogenase: adhE; alcohol dehydrogenase, propanol-preferring: adhA, adh3.
* cis-3-Chloroallyl aldehyde => cis-3-Chloroacrylic acid. cis-3-Chloroallyl aldehyde + H2O <=> cis-3-Chloroacrylic acid + 2 H+ (R05238, EC 1.2.1.3). Catalysed by aldehyde dehydrogenase (NAD+): aldH.
